Lysine biosynthesis in Synergistes jonesii 78 1
Subsystem of EMBL GEMs Synergistes jonesii 78 1, a genome-scale metabolic model of Synergistes jonesii 78 1. It holds 3 reactions and 3 genes.
The model file names no subsystems; reactions are grouped by the subsystem or pathway that their identifiers have in BiGG, VMH, KEGG or MetaCyc, so a group may be only a fragment of its pathway.

1. L-2,3,4,5-tetrahydrodipicolinate N2-acetyltransferase (THPAT), EC 2.3.1.89
   Acetyl-CoA + H2O + 2,3,4,5-Tetrahydrodipicolinate -> CoA + N-Acetyl-L-2-amino-6-oxopimelate  (cytosol)
   Genes: EH55_RS00500

2. E N-acetyl-L,L-diaminopimelate aminotransferase (ADAPAT), EC 2.6.1.-
   L-Glutamate + N-Acetyl-L-2-amino-6-oxopimelate <-> 2-Oxoglutarate + N6-Acetyl-LL-2,6-diaminoheptanedioate  (cytosol)
   Genes: EH55_RS06545

3. N-acetyl-L,L-diaminopimelate deacetylase (DAPDA), EC 3.5.1.47
   H2O + N6-Acetyl-LL-2,6-diaminoheptanedioate <-> LL-2,6-Diaminoheptanedioate + Acetate  (cytosol)
   Genes: EH55_RS01860